1249655.3 (emmamglass/Bacterial_Pathogens_GENRE_Database): Histidine metabolism
Organism: Ehrlichia chaffeensis str. Saint Vincent
3 reactions and 1 gene.
The model file names no subsystems; reactions are grouped by the subsystem or pathway that their identifiers have in BiGG, VMH, KEGG or MetaCyc, so a group may be only a fragment of its pathway.
The model names genes by KEGG entries, such as cha:CHAB381_0946. These are probably homologs, not this organism's own genes.

1. Phosphoribosyladenosine Monophosphate Cyclohydrolase, EC 3.5.4.19
   Phosphoribosyl-AMP + H2O <-> phosphoribosylformiminoaicar-phosphate  (cytosol)

2. 1-(5-Phosphoribosyl)-5-[(5-Phosphoribosylamino)Methylideneamino]Imidazole-4-Carboxamide Ketol-Isomerase, EC 5.3.1.16
   phosphoribosylformiminoaicar-phosphate <-> phosphoribulosylformimino-AICAR-phosphate  (cytosol)
   Genes: cha:CHAB381_0946

3. L-Histidine Carboxy-Lyase (Histamine-Forming), EC 4.1.1.22, 4.1.1.28
   H+ + L-Histidine -> Histamine + CO2  (cytosol)